One subsystem of AGORA2 Enterococcus faecalis B1618, a genome-scale metabolic model of Enterococcus faecalis B1618, version 2.01: 11 reactions and 12 genes.

1. adenylsuccinate lyase, EC 4.3.2.2
   N6-(1,2-Dicarboxyethyl)-AMP ⇌ AMP + Fumarate  (cytosol)
   Genes: S9A_RS15290

2. adenylosuccinate lyase, EC 4.3.2.2
   (S)-2-[5-Amino-1-(5-phospho-D-ribosyl)imidazole-4-carboxamido]succinate ⇌ 5-Amino-1-(5-Phospho-D-ribosyl)imidazole-4-carboxamide + Fumarate  (cytosol)
   Genes: S9A_RS15290

3. Phosphoribosylaminoimidazolecarboxamide Formyltransferase, EC 2.1.2.3
   10-Formyltetrahydrofolate + 5-Amino-1-(5-Phospho-D-ribosyl)imidazole-4-carboxamide ⇌ 5-Formamido-1-(5-phospho-D-ribosyl)imidazole-4-carboxamide + 5,6,7,8-Tetrahydrofolate  (cytosol)
   Genes: 1157346.3.1716_12.peg

4. IMP Cyclohydrolase, EC 2.1.2.3, 3.5.4.10
   H2O + IMP ⇌ 5-Formamido-1-(5-phospho-D-ribosyl)imidazole-4-carboxamide  (cytosol)
   Genes: 1157346.3.1716_12.peg

5. Glutamine Phosphoribosyldiphosphate Amidotransferase, EC 2.4.2.14
   L-glutamine + H2O + 5-Phospho-alpha-D-ribose 1-diphosphate → L-glutamate + Diphosphate + 5-Phospho-beta-D-ribosylamine  (cytosol)
   Genes: 1157346.3.1719.peg

6. phosphoribosylglycinamide synthetase, EC 6.3.4.13
   ATP + Glycine + 5-Phospho-beta-D-ribosylamine → ADP + N1-(5-Phospho-D-ribosyl)glycinamide + H+ + phosphate  (cytosol)
   Genes: 1157346.3.1715.peg

7. phosphoribosylglycinamide formyltransferase, irreversible, EC 2.1.2.2
   10-Formyltetrahydrofolate + N1-(5-Phospho-D-ribosyl)glycinamide → N2-Formyl-N1-(5-phospho-D-ribosyl)glycinamide + H+ + 5,6,7,8-Tetrahydrofolate  (cytosol)
   Genes: 1157346.3.1717_3.peg

8. Phosphoribosylformylglycinamidine Synthase, EC 6.3.5.3
   ATP + N2-Formyl-N1-(5-phospho-D-ribosyl)glycinamide + L-glutamine + H2O → ADP + 2-(Formamido)-N1-(5-phospho-D-ribosyl)acetamidine + L-glutamate + H+ + phosphate  (cytosol)
   Genes: 1157346.3.1720_5.peg or 1157346.3.1721_6.peg or 1157346.3.1722_7.peg

9. phosphoribosylaminoimidazole synthase, EC 6.3.3.1
   ATP + 2-(Formamido)-N1-(5-phospho-D-ribosyl)acetamidine → ADP + 5-amino-1-(5-phospho-D-ribosyl)imidazole + 2 H+ + phosphate  (cytosol)
   Genes: 1157346.3.1718_8.peg

10. Phosphoribosylaminoimidazole carboxylase, EC 4.1.1.21
   5-amino-1-(5-phospho-D-ribosyl)imidazole + ATP + Bicarbonate → 5-amino-1-(5-phospho-D-ribosyl)imidazole-4-carboxylate + ADP + H+ + phosphate  (cytosol)
   Genes: 1157346.3.1724_9.peg or 1157346.3.2215_15.peg

11. phosphoribosylaminoimidazolesuccinocarboxamide synthase, EC 6.3.2.6
   5-amino-1-(5-phospho-D-ribosyl)imidazole-4-carboxylate + L-aspartate + ATP → (S)-2-[5-Amino-1-(5-phospho-D-ribosyl)imidazole-4-carboxamido]succinate + ADP + H+ + phosphate  (cytosol)
   Genes: 1157346.3.1723_10.peg

Genes: S9A_RS15290, 1157346.3.1716_12.peg, 1157346.3.1724_9.peg, 1157346.3.2215_15.peg, 1157346.3.1717_3.peg, 1157346.3.1719.peg, 1157346.3.1715.peg, 1157346.3.1718_8.peg, 1157346.3.1723_10.peg, 1157346.3.1720_5.peg, 1157346.3.1721_6.peg, 1157346.3.1722_7.peg

Subsystem: Purine synthesis